AGORA2 Serratia sp FGI94: Valine, leucine, and isoleucine metabolism
Organism: Serratia sp FGI94
27 reactions and 26 genes.

- (R)-2,3-Dihydroxy-3-methylpentanoate + Nicotinamide adenine dinucleotide phosphate ⇌ (R)-3-Hydroxy-3-methyl-2-oxopentanoate + proton + Nicotinamide adenine dinucleotide phosphate - reduced in the cytosol. (R)-2,3-Dihydroxy-3-methylpentanoate:NADP+ oxidoreductase (EC 1.1.1.86), encoded by Serratia_sp_FGI94__.RAST.CDS.4435.
- (S)-2-Aceto-2-hydroxybutanoate ⇌ (R)-3-Hydroxy-3-methyl-2-oxopentanoate in the cytosol. (S)-2-Aceto-2-hydroxybutanoate isomerase (EC 1.1.1.86, 5.4.99.3), encoded by Serratia_sp_FGI94__.RAST.CDS.4435.
- 2 isobutyryl-CoA(4-) + O2 → 2 2-Methylprop-2-enoyl-CoA + 2 Water in the cytosol. acyl-CoA dehydrogenase (Isobutiryl-CoA) (EC 1.3.8.1), encoded by Serratia_sp_FGI94__.RAST.CDS.3829 or Serratia_sp_FGI94__.RAST.CDS.869.
- (R)-2,3-Dihydroxy-3-methylbutanoate → 3-methyl-2-oxobutanoate + Water in the cytosol. dihydroxy-acid dehydratase (2,3-dihydroxy-3-methylbutanoate) (EC 4.2.1.9), encoded by Serratia_sp_FGI94__.RAST.CDS.4440.
- 3-Carboxy-3-hydroxy-4-methylpentanoate + Coenzyme A + proton ⇌ 3-methyl-2-oxobutanoate + Acetyl-CoA + Water in the cytosol. 3-methyl-2-oxobutanoate synthase (EC 2.3.3.13, 4.1.3.12), encoded by Serratia_sp_FGI94__.RAST.CDS.2422 or Serratia_sp_FGI94__.RAST.CDS.679.
- 2-Oxoglutarate + L-valine ⇌ 3-methyl-2-oxobutanoate + L-glutamate in the cytosol. Valine Transaminase (EC 2.6.1.42, 2.6.1.6), encoded by Serratia_sp_FGI94__.RAST.CDS.4441.
- Pyruvate + L-valine ⇌ 3-methyl-2-oxobutanoate + L-alanine in the cytosol. Valine-pyruvate aminotransferase, reversible (EC 2.6.1.66), encoded by Serratia_sp_FGI94__.RAST.CDS.14.
- 2-Oxoglutarate + L-isoleucine ⇌ 3-methyl-2-oxopentanoate + L-glutamate in the cytosol. Isoleucine Transaminase (EC 2.6.1.42), encoded by Serratia_sp_FGI94__.RAST.CDS.4441.
- 3-methyl-2-oxopentanoate + Coenzyme A + Nicotinamide adenine dinucleotide → 2-methylbutanoyl-CoA(4-) + Carbon dioxide + Nicotinamide adenine dinucleotide - reduced in the cytosol. 2-oxoisovalerate dehydrogenase (acylating; 3-methyl-2-oxopentanoate) (EC 1.2.1.25), no gene assigned.
- 2 2-methylbutanoyl-CoA(4-) + O2 → 2 2-methylcrotonoyl-CoA(4-) + 2 Water in the cytosol. (S)-2-methylbutanoyl-CoA:oxygen 2,3-oxidoreductase (EC 1.3.8.1), encoded by Serratia_sp_FGI94__.RAST.CDS.3829 or Serratia_sp_FGI94__.RAST.CDS.869.
- 2-Oxoglutarate + L-leucine ⇌ 4-methyl-2-oxopentanoate + L-glutamate in the cytosol. Leucine Transaminase (EC 2.6.1.42, 2.6.1.6, 2.6.1.67), encoded by Serratia_sp_FGI94__.RAST.CDS.4441.
- 4-methyl-2-oxopentanoate + Coenzyme A + Nicotinamide adenine dinucleotide ⇌ Carbon dioxide + Isovaleryl-CoA + Nicotinamide adenine dinucleotide - reduced in the cytosol. 2-oxoisovalerate dehydrogenase (acylating; 4-methyl-2-oxopentaoate) (EC 1.2.1.25), no gene assigned.
- (R)-2,3-Dihydroxy-3-methylpentanoate → 3-methyl-2-oxopentanoate + Water in the cytosol. Dihydroxy-acid dehydratase (2,3-dihydroxy-3-methylpentanoate) (EC 4.2.1.9), encoded by Serratia_sp_FGI94__.RAST.CDS.4440.
- 3-hydroxy-2-methylpropanoate + Nicotinamide adenine dinucleotide → 2-methyl-3-oxopropanoate + proton + Nicotinamide adenine dinucleotide - reduced in the cytosol. 3 hydroxyisobutyrate dehydrogenase (EC 1.1.1.31), encoded by Serratia_sp_FGI94__.RAST.CDS.221 or Serratia_sp_FGI94__.RAST.CDS.3171.
- 2-methyl-3-oxopropanoate + Coenzyme A + Nicotinamide adenine dinucleotide → Carbon dioxide + Nicotinamide adenine dinucleotide - reduced + Propanoyl-CoA in the cytosol. methylmalonate-semialdehyde dehydrogenase (EC 1.2.1.27), encoded by Serratia_sp_FGI94__.RAST.CDS.4395.
- 3-Carboxy-2-hydroxy-4-methylpentanoate + Nicotinamide adenine dinucleotide ⇌ 3-Carboxy-4-methyl-2-oxopentanoate + proton + Nicotinamide adenine dinucleotide - reduced in the cytosol. 3-isopropylmalate dehydrogenase (EC 1.1.1.85), encoded by Serratia_sp_FGI94__.RAST.CDS.678.
- 3-Carboxy-2-hydroxy-4-methylpentanoate ⇌ 2-Isopropylmaleate + Water in the cytosol. 3-isopropylmalate dehydratase (EC 4.2.1.33), encoded by Serratia_sp_FGI94__.RAST.CDS.676 or Serratia_sp_FGI94__.RAST.CDS.677 or (Serratia_sp_FGI94__.RAST.CDS.676 and Serratia_sp_FGI94__.RAST.CDS.677).
- 2-Isopropylmaleate + Water ⇌ 3-Carboxy-3-hydroxy-4-methylpentanoate in the cytosol. 2-isopropylmalate hydratase (EC 4.2.1.33), encoded by Serratia_sp_FGI94__.RAST.CDS.676 or Serratia_sp_FGI94__.RAST.CDS.677 or (Serratia_sp_FGI94__.RAST.CDS.676 and Serratia_sp_FGI94__.RAST.CDS.677).
- (R)-2,3-Dihydroxy-3-methylbutanoate + Nicotinamide adenine dinucleotide phosphate ⇌ (S)-2-Acetolactate + proton + Nicotinamide adenine dinucleotide phosphate - reduced in the cytosol. ketol-acid reductoisomerase (2,3-dihydroxy-3-methylbutanoate) (EC 1.1.1.86), encoded by Serratia_sp_FGI94__.RAST.CDS.4435.
- (S)-2-Acetolactate + Thiamine diphosphate ⇌ Hydroxy ethyl Thiamin diphosphate + Pyruvate in the cytosol. 2-Acetolactate pyruvate-lyase (carboxylating) (EC 2.2.1.6), encoded by ((Serratia_sp_FGI94__.RAST.CDS.666 or Serratia_sp_FGI94__.RAST.CDS.4442 or Serratia_sp_FGI94__.RAST.CDS.685) and (Serratia_sp_FGI94__.RAST.CDS.684 or Serratia_sp_FGI94__.RAST.CDS.667 or Serratia_sp_FGI94__.RAST.CDS.4443)) or Serratia_sp_FGI94__.RAST.CDS.3220.
- 2-Oxobutanoate + Hydroxy ethyl Thiamin diphosphate ⇌ (S)-2-Aceto-2-hydroxybutanoate + Thiamine diphosphate in the cytosol. (S)-2-Aceto-2-hydroxybutanoate pyruvate-lyase (carboxylating) (EC 2.2.1.6), encoded by (Serratia_sp_FGI94__.RAST.CDS.667 or Serratia_sp_FGI94__.RAST.CDS.684 or Serratia_sp_FGI94__.RAST.CDS.4443) and (Serratia_sp_FGI94__.RAST.CDS.4442 or Serratia_sp_FGI94__.RAST.CDS.666 or Serratia_sp_FGI94__.RAST.CDS.685).
- proton + Pyruvate + Thiamine diphosphate → Carbon dioxide + Hydroxy ethyl Thiamin diphosphate in the cytosol. pyruvatethiamin diphosphate acetaldehydetransferase (EC 2.2.1.6), encoded by (Serratia_sp_FGI94__.RAST.CDS.908 or Serratia_sp_FGI94__.RAST.CDS.3200) or ((Serratia_sp_FGI94__.RAST.CDS.666 or Serratia_sp_FGI94__.RAST.CDS.4442 or Serratia_sp_FGI94__.RAST.CDS.685) and (Serratia_sp_FGI94__.RAST.CDS.4443 or Serratia_sp_FGI94__.RAST.CDS.667 or Serratia_sp_FGI94__.RAST.CDS.684)) or Serratia_sp_FGI94__.RAST.CDS.3220 or Serratia_sp_FGI94__.RAST.CDS.3762.
- S-Acetyldihydrolipoamide + Thiamine diphosphate → Hydroxy ethyl Thiamin diphosphate + lipoamide in the cytosol. Lipoamide synthase (EC 1.2.4.1), encoded by Serratia_sp_FGI94__.RAST.CDS.3762.
- (S)-2-Acetolactate ⇌ 2-Oxo-3-hydroxyisovalerate in the cytosol. (S)-2-Acetolactate isomerase (EC 5.4.99.3, 1.1.1.86), encoded by Serratia_sp_FGI94__.RAST.CDS.4435.
- (R)-2,3-Dihydroxy-3-methylbutanoate + Nicotinamide adenine dinucleotide phosphate ⇌ 2-Oxo-3-hydroxyisovalerate + proton + Nicotinamide adenine dinucleotide phosphate - reduced in the cytosol. ketol-acid reductoisomerase (2,3-dihydroxy-3-methylbutanoate) (EC 1.1.1.86), encoded by Serratia_sp_FGI94__.RAST.CDS.4435.
- 2-methylacetoacetyl-CoA(4-) + Coenzyme A → Acetyl-CoA + Propanoyl-CoA in the cytosol. 2-Methylacetyl-CoA thiolase (EC 2.3.1.16), encoded by Serratia_sp_FGI94__.RAST.CDS.3172 or Serratia_sp_FGI94__.RAST.CDS.220.
- Coenzyme A + 3-oxopropanoate + Nicotinamide adenine dinucleotide → Acetyl-CoA + Carbon dioxide + Nicotinamide adenine dinucleotide - reduced in the cytosol. methylmalonate-semialdehyde dehydrogenase (malonic semialdehyde) (EC 1.2.1.27), encoded by Serratia_sp_FGI94__.RAST.CDS.4395.

Genes: Serratia_sp_FGI94__.RAST.CDS.4435, Serratia_sp_FGI94__.RAST.CDS.2422, Serratia_sp_FGI94__.RAST.CDS.679, Serratia_sp_FGI94__.RAST.CDS.667, Serratia_sp_FGI94__.RAST.CDS.684, Serratia_sp_FGI94__.RAST.CDS.4443, Serratia_sp_FGI94__.RAST.CDS.4442, Serratia_sp_FGI94__.RAST.CDS.666, Serratia_sp_FGI94__.RAST.CDS.685, Serratia_sp_FGI94__.RAST.CDS.908, Serratia_sp_FGI94__.RAST.CDS.3200, Serratia_sp_FGI94__.RAST.CDS.3220, Serratia_sp_FGI94__.RAST.CDS.3762, Serratia_sp_FGI94__.RAST.CDS.3829, Serratia_sp_FGI94__.RAST.CDS.869, Serratia_sp_FGI94__.RAST.CDS.4440, Serratia_sp_FGI94__.RAST.CDS.221, Serratia_sp_FGI94__.RAST.CDS.3171, Serratia_sp_FGI94__.RAST.CDS.4441, Serratia_sp_FGI94__.RAST.CDS.678, Serratia_sp_FGI94__.RAST.CDS.676, Serratia_sp_FGI94__.RAST.CDS.677, Serratia_sp_FGI94__.RAST.CDS.3172, Serratia_sp_FGI94__.RAST.CDS.220, Serratia_sp_FGI94__.RAST.CDS.4395, Serratia_sp_FGI94__.RAST.CDS.14